Transport in an organism or community that the file does not name (part 2 of 2)
Subsystem of SRR9222033.asm1 (Gibbons-Lab/2021_microbiome_course_data), a genome-scale metabolic model of an organism or community that the file does not name. It holds 170 reactions and 198 genes.
The model file names no subsystems; reactions are grouped by the subsystem or pathway that their identifiers have in BiGG, VMH, KEGG or MetaCyc, so a group may be only a fragment of its pathway.

reaction | equation | compartment | EC | gene rule | PMID
D-mannose transport via PEP:Pyr PTS | D-Mannose [extracellular space] + Phosphoenolpyruvate [cytosol] → D-Mannose 6-phosphate [cytosol] + Pyruvate [cytosol] | several | - | k141_151_10 or k141_201_13 or (k141_151_10 and k141_201_13) | -
L-Methionine S-oxide transport via ABC system | ATP [cytosol] + H2O [cytosol] + L-Methionine Sulfoxide [extracellular space] → ADP [cytosol] + H+ [cytosol] + L-Methionine Sulfoxide [cytosol] + Phosphate [cytosol] | several | - | k141_67_10 | -
L-Methionine R-oxide transport via ABC system | ATP [cytosol] + H2O [cytosol] + L-methionine-R-sulfoxide [extracellular space] → ADP [cytosol] + H+ [cytosol] + L-methionine-R-sulfoxide [cytosol] + Phosphate [cytosol] | several | - | k141_67_10 | -
L methionine R oxide transport via ABC system | ATP [cytosol] + H2O [cytosol] + L methionine R oxide [extracellular space] → ADP [cytosol] + H+ [cytosol] + L methionine R oxide [cytosol] + Phosphate [cytosol] | several | - | (k141_117_25 and k141_117_26 and k141_117_27) or (k141_139_59 and k141_169_2 and k141_67_9) | -
L methionine S oxide transport via ABC system | ATP [cytosol] + H2O [cytosol] + L Methionine S oxide [extracellular space] → ADP [cytosol] + H+ [cytosol] + L Methionine S oxide [cytosol] + Phosphate [cytosol] | several | - | (k141_117_25 and k141_117_26 and k141_117_27) or (k141_139_59 and k141_169_2 and k141_67_9) | -
L-methionine transport via ABC system | ATP [cytosol] + H2O [cytosol] + L-Methionine [extracellular space] → ADP [cytosol] + H+ [cytosol] + L-Methionine [cytosol] + Phosphate [cytosol] | several | - | k141_102_208 or k141_117_26 or k141_117_27 or k141_140_22 or (k141_139_58 and k141_139_59) or (k141_139_58 and k141_169_2) or (k141_67_10 and k141_67_8) or (k141_117_25 and k141_117_26 and k141_117_27) or (k141_139_57 and k141_139_58 and k141_139_59) or (k141_139_58 and k141_139_59 and k141_67_10) or (k141_139_58 and k141_67_10 and k141_67_8) or (k141_139_59 and k141_169_2 and k141_67_9) | -
Na+/fumarate symporter | Fumarate [extracellular space] + Sodium [extracellular space] → Fumarate [cytosol] + Sodium [cytosol] | several | - | k141_75_5 | -
Mannitol transport via PEP:Pyr PTS | D-Mannitol [extracellular space] + Phosphoenolpyruvate [cytosol] → D-Mannitol 1-phosphate [cytosol] + Pyruvate [cytosol] | several | - | k141_151_10 | -
Methanesulfonate transport via ABC system | ATP [cytosol] + H2O [cytosol] + Methanesulfonate [extracellular space] → ADP [cytosol] + H+ [cytosol] + Methanesulfonate [cytosol] + Phosphate [cytosol] | several | - | k141_69_36 and k141_75_119 | -
NADH: quinone oxidoreductas, NQR-type | 4 H+ [cytosol] + Sodium [cytosol] + NADH [cytosol] + Ubiquinone-8 [cytosol] → 3 H+ [periplasm] + Sodium [periplasm] + NAD+ [cytosol] + Ubiquinol-8 [cytosol] | several | - | k141_52_1 and k141_52_3 and k141_52_4 and k141_52_5 | -
Potassium/sodium symport system (periplasm) | Potassium [periplasm] + Sodium [periplasm] → Potassium [cytosol] + Sodium [cytosol] | several | - | k141_156_91 | -
Potassium transport via uniport (facilitated diffusion) | Potassium [extracellular space] ⇌ Potassium [cytosol] | several | - | k141_144_2 or k141_156_355 or (k141_144_4 and k141_17_1) | -
NAKtr | Potassium [cytosol] + Sodium [extracellular space] → Potassium [extracellular space] + Sodium [cytosol] | several | - | k141_86_74 | -
Cadminum transport out via antiport | Cadmium [cytosol] + H+ [extracellular space] + Potassium [extracellular space] → Cadmium [extracellular space] + H+ [cytosol] + Potassium [cytosol] | several | - | k141_58_89 | -
Potassium ABC transporter | ATP [cytosol] + H2O [cytosol] + Potassium [extracellular space] → ADP [cytosol] + H+ [cytosol] + Potassium [cytosol] + Phosphate [cytosol] | several | 3.6.3.10, 3.6.3.12 | k141_84_6 or k141_84_7 or k141_84_8 or (k141_84_6 and k141_84_7 and k141_84_8) | -
Zinc transport out via antiport | H+ [extracellular space] + Potassium [extracellular space] + Zinc [cytosol] → H+ [cytosol] + Potassium [cytosol] + Zinc [extracellular space] | several | - | k141_58_89 | -
Zinc transport via ABC system | ATP [cytosol] + H2O [cytosol] + Zinc [extracellular space] → ADP [cytosol] + H+ [cytosol] + Phosphate [cytosol] + Zinc [cytosol] | several | 3.6.3.5 | k141_179_30 or k141_8_6 or (k141_16_9 and k141_179_30) or (k141_179_29 and k141_179_30) or (k141_138_7 and k141_179_31 and k141_36_4) or (k141_16_7 and k141_16_9 and k141_179_30) or (k141_16_9 and k141_179_30 and k141_179_31) or (k141_179_30 and k141_179_31 and k141_36_4) or (k141_134_6 and k141_158_9 and k141_192_30 and k141_58_95) | -
Sodium proton antiporter (H:NA is 2) | 2 H+ [extracellular space] + Sodium [cytosol] → 2 H+ [cytosol] + Sodium [extracellular space] | several | - | k141_138_2 or (k141_139_40 and k141_156_97) or (k141_139_34 and k141_139_40 and k141_156_97) | -
Ammonia ireversible transport (periplasm) | H+ [periplasm] + Ammonium [periplasm] → H+ [cytosol] + Ammonium [cytosol] | several | - | k141_179_21 | -
OXAt_1 | Oxalate [extracellular space] ⇌ Oxalate [cytosol] | several | - | - | -
PIMEtr | Pimelate [extracellular space] → Pimelate [cytosol] | several | - | - | -
Phosphate transport via ABC system | ATP [cytosol] + H2O [cytosol] + Phosphate [extracellular space] → ADP [cytosol] + H+ [cytosol] + 2 Phosphate [cytosol] | several | 3.6.3.27 | k141_156_373 or k141_156_375 or k141_156_73 or k141_156_75 or k141_172_33 or (k141_156_74 and k141_156_75) or (k141_156_373 and k141_172_31 and k141_172_33) or (k141_156_374 and k141_156_74 and k141_156_75) or (k141_156_73 and k141_156_74 and k141_156_75) or (k141_156_74 and k141_172_31 and k141_172_33) or (k141_156_374 and k141_156_73 and k141_156_74 and k141_156_75) or (k141_156_72 and k141_156_74 and k141_172_31 and k141_172_33) or (k141_156_73 and k141_156_74 and k141_172_33 and k141_201_38) or (k141_156_73 and k141_172_30 and k141_172_32 and k141_172_33) | -
Phosphate transport in/out via three Na+ symporter | 3 Sodium [extracellular space] + Phosphate [extracellular space] → 3 Sodium [cytosol] + Phosphate [cytosol] | several | - | k141_58_78 | -
Inorganic diphosphatase (sodium translocation) | H2O [cytosol] + Sodium [cytosol] + Diphosphate [cytosol] → H+ [cytosol] + Sodium [extracellular space] + 2 Phosphate [cytosol] | several | - | k141_70_53 | -
Propanoyl phosphate transport (transport mechanism unknown - evidence from biolog data) | Propanoyl phosphate [extracellular space] ⇌ Propanoyl phosphate [cytosol] | several | - | - | -
Diphosphate transport in via ABC system | ATP [cytosol] + H2O [cytosol] + Diphosphate [extracellular space] → ADP [cytosol] + H+ [cytosol] + Phosphate [cytosol] + Diphosphate [cytosol] | several | - | k141_156_72 and k141_156_74 and k141_172_31 and k141_172_33 | -
Tripeptide Opp3 transport | ATP [cytosol] + H2O [cytosol] + Proline-histidine-glutamine tripeptide [extracellular space] → ADP [cytosol] + H+ [cytosol] + Phosphate [cytosol] + Proline-histidine-glutamine tripeptide [cytosol] | several | - | k141_164_5 and k141_164_6 and k141_164_7 and k141_164_8 and k141_164_9 | -
L-proline transport via ABC system | ATP [cytosol] + H2O [cytosol] + L-Proline [extracellular space] → ADP [cytosol] + H+ [cytosol] + Phosphate [cytosol] + L-Proline [cytosol] | several | - | k141_102_208 or k141_117_26 or k141_117_27 or k141_140_22 or (k141_102_253 and k141_102_254) or (k141_138_7 and k141_86_99) or (k141_86_98 and k141_86_99) | -
Putrescine transport via ABC system | ATP [cytosol] + H2O [cytosol] + Putrescine [extracellular space] → ADP [cytosol] + H+ [cytosol] + Phosphate [cytosol] + Putrescine [cytosol] | several | 3.6.3.31 | k141_179_78 or k141_60_9 or k141_75_113 or (k141_117_16 and k141_60_10 and k141_60_12 and k141_75_111) or (k141_60_10 and k141_60_11 and k141_60_12 and k141_60_9) or (k141_60_9 and k141_75_110 and k141_75_111 and k141_75_112) | -
Riboflavin transport in via proton symport | H+ [extracellular space] + Riboflavin C17H20N4O6 [extracellular space] → H+ [cytosol] + Riboflavin C17H20N4O6 [cytosol] | several | - | k141_140_59 or (k141_140_59 and k141_154_22 and k141_156_35 and k141_156_413) | -
L-Rhamnose transport (transport mechanism unknown - evidence from biolog data) | L-Rhamnose [extracellular space] ⇌ L-Rhamnose [cytosol] | several | - | - | -
L-rhamnose transport (ATP-dependent) | ATP [cytosol] + H2O [cytosol] + L-Rhamnose [extracellular space] → ADP [cytosol] + H+ [cytosol] + Phosphate [cytosol] + L-Rhamnose [cytosol] | several | - | k141_164_7 and k141_164_9 and k141_90_8 | -
Tripeptide transport | ATP [cytosol] + H2O [cytosol] + Serine-glutamine-glycine tripeptide [extracellular space] → ADP [cytosol] + H+ [cytosol] + Phosphate [cytosol] + Serine-glutamine-glycine tripeptide [cytosol] | several | - | k141_164_5 and k141_164_6 and k141_164_7 and k141_164_8 and k141_164_9 | -
L-serine transport via ABC system (periplasm) | ATP [cytosol] + H2O [cytosol] + L-Serine [periplasm] → ADP [cytosol] + H+ [cytosol] + Phosphate [cytosol] + L-Serine [cytosol] | several | - | k141_158_32 and k141_158_34 and k141_179_137 and k141_179_139 | -
Siderophore Mediated Iron Acquisition: Staphyloferrin B transport via ABC | ATP [cytosol] + H2O [cytosol] + Iron bound extracellular staphyloferrin A [extracellular space] → ADP [cytosol] + Fe2+ [cytosol] + H+ [cytosol] + Phosphate [cytosol] + Staphyloferrin A [cytosol] | several | - | k141_144_12 and k141_144_13 | -
Siderophore Mediated Iron Acquisition: Staphyloferrin A export | ATP [cytosol] + H2O [cytosol] + Staphyloferrin A [cytosol] → ADP [cytosol] + H+ [cytosol] + Phosphate [cytosol] + Staphyloferrin A [extracellular space] | several | - | k141_144_13 | -
Spermidine transport via ABC system | ATP [cytosol] + H2O [cytosol] + Spermidine [extracellular space] → ADP [cytosol] + H+ [cytosol] + Phosphate [cytosol] + Spermidine [cytosol] | several | 3.6.3.31 | k141_60_11 or k141_60_9 or (k141_117_16 and k141_60_10 and k141_60_12 and k141_75_111) or (k141_60_10 and k141_60_11 and k141_60_12 and k141_60_9) or (k141_60_9 and k141_75_110 and k141_75_111 and k141_75_112) | -
Sucrose transport via PEP:Pyr PTS | Phosphoenolpyruvate [cytosol] + Sucrose [extracellular space] → Pyruvate [cytosol] + Sucrose 6-phosphate [cytosol] | several | - | k141_151_10 | -
Sulfate transport via ABC system | ATP [cytosol] + H2O [cytosol] + Sulfate [extracellular space] → ADP [cytosol] + H+ [cytosol] + Phosphate [cytosol] + Sulfate [cytosol] | several | 3.6.3.25 | k141_179_57 or k141_179_78 or k141_198_4 or k141_58_44 or k141_70_22 or (k141_179_57 and k141_70_21) or (k141_58_44 and k141_70_21) or (k141_70_21 and k141_70_22) | -
Sulfur diffusion | Sulfur [extracellular space] ⇌ Sulfur [cytosol] | several | - | none (spontaneous) | -
Taurine transport via ABC system | ATP [cytosol] + H2O [cytosol] + Taurine [extracellular space] → ADP [cytosol] + H+ [cytosol] + Phosphate [cytosol] + Taurine [cytosol] | several | 3.6.3.36 | k141_166_3 or k141_69_36 or k141_75_119 or (k141_69_36 and k141_69_37) or (k141_69_36 and k141_75_119) | -
Thiamine transport via ABC system | ATP [cytosol] + H2O [cytosol] + Thiamin [extracellular space] → ADP [cytosol] + H+ [cytosol] + Phosphate [cytosol] + Thiamin [cytosol] | several | - | k141_144_47 or k141_96_4 | -
L threonine reversible transport via proton symport | H+ [extracellular space] + L-Threonine [extracellular space] → H+ [cytosol] + L-Threonine [cytosol] | several | - | k141_102_298 | -
Trehalose  transport via ABC system | ATP [cytosol] + H2O [cytosol] + Trehalose [extracellular space] → ADP [cytosol] + H+ [cytosol] + Phosphate [cytosol] + Trehalose [cytosol] | several | - | k141_171_324 | -
Trehalose transport via PEP:Pyr PTS | Phosphoenolpyruvate [cytosol] + Trehalose [extracellular space] → Pyruvate [cytosol] + Alpha,alpha'-Trehalose 6-phosphate [cytosol] | several | 2.7.1.69 | k141_151_10 | -
L tryptophan reversible transport via proton symport | H+ [extracellular space] + L-Tryptophan [extracellular space] → H+ [cytosol] + L-Tryptophan [cytosol] | several | - | k141_7_8 | -
Thiosulfate transport via ABC system | ATP [cytosol] + H2O [cytosol] + Thiosulfate [extracellular space] → ADP [cytosol] + H+ [cytosol] + Phosphate [cytosol] + Thiosulfate [cytosol] | several | 3.6.3.25 | k141_179_57 or k141_70_22 or (k141_179_57 and k141_70_21) or (k141_58_44 and k141_70_21) or (k141_70_21 and k141_70_22) | -
Uracil transport in via proton symport | H+ [extracellular space] + Uracil [extracellular space] → H+ [cytosol] + Uracil [cytosol] | several | - | k141_151_6 or k141_69_69 | -
L-valine transport via ABC system | ATP [cytosol] + H2O [cytosol] + L-Valine [extracellular space] → ADP [cytosol] + H+ [cytosol] + Phosphate [cytosol] + L-Valine [cytosol] | several | - | k141_102_208 or k141_117_26 or k141_117_27 or k141_140_22 or (k141_158_30 and k141_158_31 and k141_158_32 and k141_158_34 and k141_179_137) | -
L valine reversible transport via proton symport | H+ [extracellular space] + L-Valine [extracellular space] → H+ [cytosol] + L-Valine [cytosol] | several | - | k141_126_18 or k141_156_107 or k141_156_340 | -
Xanthine transport in via proton symport | H+ [extracellular space] + Xanthine [extracellular space] → H+ [cytosol] + Xanthine [cytosol] | several | - | k141_151_6 | -
D-xylose transport via ABC system | ATP [cytosol] + H2O [cytosol] + D-Xylose [extracellular space] → ADP [cytosol] + H+ [cytosol] + Phosphate [cytosol] + D-Xylose [cytosol] | several | - | k141_102_122 or (k141_156_153 and k141_156_154) or (k141_102_125 and k141_164_7 and k141_164_8 and k141_164_9 and k141_90_10) | -
D-xylose transport in via proton symport | H+ [extracellular space] + D-Xylose [extracellular space] → H+ [cytosol] + D-Xylose [cytosol] | several | - | k141_139_54 | -
Facilitated diffusion | Folate [extracellular space] → Folate [cytosol] | several | - | k141_154_22 and k141_156_35 and k141_156_413 | -
Acetoin transport via ABC system | R Acetoin [extracellular space] + ATP [cytosol] + H2O [cytosol] → R Acetoin [cytosol] + ADP [cytosol] + H+ [cytosol] + Phosphate [cytosol] | several | - | k141_75_40 or (k141_111_4 and k141_133_7 and k141_75_41) | -
Acetoin efflux  via ABC system | R Acetoin [cytosol] + ATP [cytosol] + H2O [cytosol] → R Acetoin [extracellular space] + ADP [cytosol] + H+ [cytosol] + Phosphate [cytosol] | several | - | k141_111_4 and k141_133_7 and k141_75_41 | -
Choline transport via ABC system | ATP [cytosol] + Choline [extracellular space] + H2O [cytosol] → ADP [cytosol] + Choline [cytosol] + H+ [cytosol] + Phosphate [cytosol] | several | - | k141_86_98 and k141_86_99 | -
T00114b | ATP [cytosol] + Choline [cytosol] + H2O [cytosol] → ADP [cytosol] + Choline [extracellular space] + H+ [cytosol] + Phosphate [cytosol] | several | - | k141_86_98 and k141_86_99 | -
Citrate transport via acetate antiport | Acetate [extracellular space] + Citrate [cytosol] → Acetate [cytosol] + Citrate [extracellular space] | several | - | k141_38_3 | -
Iron  III  dicitrate transport via ABC system | ATP [cytosol] + 2 Citrate [extracellular space] + Iron (Fe3+) [extracellular space] + H2O [cytosol] → ADP [cytosol] + 2 Citrate [cytosol] + Iron (Fe3+) [cytosol] + H+ [cytosol] + Phosphate [cytosol] | several | - | k141_138_7 or k141_144_35 or k141_144_44 or k141_86_7 or (k141_38_5 and k141_86_10) or (k141_86_10 and k141_86_6) or (k141_144_12 and k141_38_5 and k141_86_10) or (k141_144_12 and k141_86_10 and k141_86_6) | -
Cobalt (Co+2) transport via diffusion (extracellular to cytoplasm) | Co2+ [cytosol] ⇌ Co2+ [extracellular space] | several | - | k141_102_166 or k141_102_232 or k141_17_2 or k141_58_89 or k141_90_3 | -
Cobalt transport via ABC system | ATP [cytosol] + Co2+ [extracellular space] + H2O [cytosol] → ADP [cytosol] + Co2+ [cytosol] + H+ [cytosol] + Phosphate [cytosol] | several | - | k141_154_22 or k141_154_23 or (k141_96_4 and k141_96_5) or (k141_154_22 and k141_154_23 and k141_154_24) or (k141_134_6 and k141_158_9 and k141_192_30 and k141_58_95) | -
Copper transport via ABC system | ATP [cytosol] + Copper [extracellular space] + H2O [cytosol] → ADP [cytosol] + Copper [cytosol] + H+ [cytosol] + Phosphate [cytosol] | several | 3.6.3.4 | k141_156_404 or k141_156_43 | -
Copper export via ATPase | ATP [cytosol] + Copper [cytosol] + H2O [cytosol] → ADP [cytosol] + Copper [extracellular space] + H+ [cytosol] + Phosphate [cytosol] | several | 3.6.3.4 | k141_149_2 or k141_156_404 or k141_156_43 or (k141_149_2 and k141_156_404) | -
Na+/succinate symporter | Sodium [extracellular space] + Succinate [extracellular space] → Sodium [cytosol] + Succinate [cytosol] | several | - | k141_75_5 | -
Tartrate/succinate antiporter | Succinate [cytosol] + L-tartrate [extracellular space] ⇌ Succinate [extracellular space] + L-tartrate [cytosol] | several | - | - | -
D-methionine transport via ABC system | ATP [cytosol] + H2O [cytosol] + D-Methionine [extracellular space] → ADP [cytosol] + H+ [cytosol] + D-Methionine [cytosol] + Phosphate [cytosol] | several | - | (k141_139_58 and k141_139_59) or (k141_139_59 and k141_67_10) or (k141_117_25 and k141_117_26 and k141_117_27) or (k141_139_57 and k141_139_58 and k141_139_59) or (k141_139_58 and k141_139_59 and k141_67_10) or (k141_139_58 and k141_67_10 and k141_67_8) or (k141_139_59 and k141_169_2 and k141_67_9) or (k141_139_58 and k141_139_59 and k141_169_2 and k141_67_10) | -
Methionine antiporter | H+ [extracellular space] + D-Methionine [cytosol] → H+ [cytosol] + D-Methionine [extracellular space] | several | - | k141_138_2 | -
Magnesium transport via ABC system | ATP [cytosol] + H2O [cytosol] + Magnesium [extracellular space] → ADP [cytosol] + H+ [cytosol] + Magnesium [cytosol] + Phosphate [cytosol] | several | 3.6.3.2 | k141_102_232 or k141_102_245 | -
Magnesium transport in/out via permease (no H+) | Magnesium [cytosol] ⇌ Magnesium [extracellular space] | several | - | k141_102_166 or k141_102_232 or k141_17_2 or k141_41_20 or k141_58_89 or k141_73_12 or k141_90_3 | -
Manganese transport via ABC system | ATP [cytosol] + H2O [cytosol] + Manganese [extracellular space] → ADP [cytosol] + H+ [cytosol] + Manganese [cytosol] + Phosphate [cytosol] | several | 3.6.3.35 | k141_117_69 or (k141_144_45 and k141_179_29) or (k141_179_29 and k141_179_30) or (k141_16_9 and k141_179_30 and k141_179_31) or (k141_16_9 and k141_179_31 and k141_201_19) | -
Mn2t | 2 H+ [extracellular space] + Manganese [cytosol] → 2 H+ [cytosol] + Manganese [extracellular space] | several | - | k141_139_90 | -
Manganese transport in via proton symport | H+ [extracellular space] + Manganese [extracellular space] → H+ [cytosol] + Manganese [cytosol] | several | - | k141_139_90 | -
Molybdate transport via ABC system | ATP [cytosol] + H2O [cytosol] + Molybdate [extracellular space] → ADP [cytosol] + H+ [cytosol] + Molybdate [cytosol] + Phosphate [cytosol] | several | 3.6.3.29 | k141_179_57 or k141_70_21 or k141_70_22 or (k141_179_57 and k141_70_21) or (k141_70_20 and k141_70_21) or (k141_70_21 and k141_70_22) or (k141_70_20 and k141_70_21 and k141_70_22) | -
T06232b | ATP [cytosol] + H2O [cytosol] + Molybdate [cytosol] → ADP [cytosol] + H+ [cytosol] + Molybdate [extracellular space] + Phosphate [cytosol] | several | 3.6.3.29 | k141_70_21 | -
Nickel transport via ABC system | ATP [cytosol] + H2O [cytosol] + Nickel [extracellular space] → ADP [cytosol] + H+ [cytosol] + Nickel [cytosol] + Phosphate [cytosol] | several | 3.6.3.24 | k141_139_59 or (k141_134_6 and k141_158_9 and k141_192_30 and k141_58_95) or (k141_158_8 and k141_158_9 and k141_36_3 and k141_58_94) or (k141_158_7 and k141_188_34 and k141_58_92 and k141_58_93 and k141_58_95) | -
Nickel transport in/out via permease(noH+) | Nickel [cytosol] ⇌ Nickel [extracellular space] | several | - | k141_90_3 | -
D-ribose transport via ABC system | ATP [cytosol] + H2O [cytosol] + D-Ribose [extracellular space] → ADP [cytosol] + H+ [cytosol] + Phosphate [cytosol] + D-Ribose [cytosol] | several | 3.6.3.17 | k141_171_324 or (k141_156_154 and k141_156_294) or (k141_156_293 and k141_156_294) or (k141_171_324 and k141_171_408) or (k141_156_154 and k141_156_292 and k141_156_294) or (k141_156_293 and k141_156_294 and k141_156_295) or (k141_156_155 and k141_156_293 and k141_156_294 and k141_156_295) | -
D ribose transport out via ABC system | ATP [cytosol] + H2O [cytosol] + D-Ribose [cytosol] → ADP [cytosol] + H+ [cytosol] + Phosphate [cytosol] + D-Ribose [extracellular space] | several | - | k141_156_155 and k141_156_293 and k141_156_294 and k141_156_295 | -